A KEGG organism pathway
Organism: Pseudomonas solani PSBB082 (Prokaryotes > Bacteria > other Gammaproteobacteria > Pseudomonas)
Derived from the reference map by orthology, which does not show that the pathway is active here.
Only part of this genome's gene assignments is listed here.

Reaction sequence 1
(1) Oxaloacetate + Acetyl-CoA <=> Citrate. Citrate + CoA <=> Acetyl-CoA + H2O + Oxaloacetate (R00351, EC 2.3.3.5). Catalysed by 2-methylcitrate synthase: prpC (ACSC9U_15590).
(2) Citrate => Isocitrate. Citrate <=> cis-Aconitate + H2O (R01325, EC 4.2.1.3). Catalysed by aconitate hydratase 2 / 2-methylisocitrate dehydratase: acnB (ACSC9U_15445). Then: Isocitrate <=> cis-Aconitate + H2O (R01900, EC 4.2.1.3). Catalysed by aconitate hydratase 2 / 2-methylisocitrate dehydratase: acnB. Alternatively: Citrate <=> Isocitrate (R01324, EC 4.2.1.3). Catalysed by aconitate hydratase 2 / 2-methylisocitrate dehydratase: acnB.
(3) Isocitrate => 2-Oxoglutarate. Isocitrate + NADP+ <=> Oxalosuccinate + NADPH + H+ (R01899, EC 1.1.1.42). Catalysed by isocitrate dehydrogenase: icd (ACSC9U_08710). Then: Oxalosuccinate <=> 2-Oxoglutarate + CO2 (R00268, EC 1.1.1.42). Catalysed by isocitrate dehydrogenase: icd. Alternatively: Isocitrate + NADP+ <=> 2-Oxoglutarate + CO2 + NADPH + H+ (R00267, EC 1.1.1.42). Catalysed by isocitrate dehydrogenase: icd.

Reaction sequence 2 (genes listed for only part of it)
(1) D-Fructose 6-phosphate + D-Glyceraldehyde 3-phosphate <=> D-Erythrose 4-phosphate + D-Xylulose 5-phosphate (R01067, EC 2.2.1.1). Catalysed by transketolase: tkt (ACSC9U_27880).
(2) D-Erythrose 4-phosphate + D-Fructose 6-phosphate <=> Sedoheptulose 7-phosphate + D-Glyceraldehyde 3-phosphate. Reaction R08575.
(3) Sedoheptulose 7-phosphate + D-Glyceraldehyde 3-phosphate <=> D-Ribose 5-phosphate + D-Xylulose 5-phosphate (R01641, EC 2.2.1.1). Catalysed by transketolase: tkt.
(4) D-Xylulose 5-phosphate <=> D-Ribulose 5-phosphate. Reaction R01529.
(5) D-Ribulose 5-phosphate <=> D-Ribose 5-phosphate. D-Ribose 5-phosphate <=> D-Ribulose 5-phosphate (R01056, EC 5.3.1.6). Catalysed by ribose 5-phosphate isomerase A: rpiA (ACSC9U_27355).

Reaction sequence 3 (genes listed for only part of it)
(1) Glycine + Lipoylprotein => [Protein]-S8-aminomethyldihydrolipoyllysine + CO2. Reaction R03425.
(2) [Protein]-S8-aminomethyldihydrolipoyllysine + Tetrahydrofolate <=> Dihydrolipoylprotein + 5,10-Methylenetetrahydrofolate + Ammonia (R04125, EC 2.1.2.10). Catalysed by glycine cleavage system T protein (aminomethyltransferase): gcvT (ACSC9U_10160), gcvT (ACSC9U_26985).
(3) Dihydrolipoylprotein => Lipoylprotein. Dihydrolipoylprotein + NAD+ <=> Lipoylprotein + NADH + H+ (R03815, EC 1.8.1.4). Catalysed by dihydrolipoyl dehydrogenase: lpdA (ACSC9U_06135), lpdA (ACSC9U_09890).
(4) From the substrate of step 2: Glycine + Tetrahydrofolate => Ammonia + 5,10-Methylenetetrahydrofolate. Glycine + Tetrahydrofolate + NAD+ <=> 5,10-Methylenetetrahydrofolate + Ammonia + CO2 + NADH + H+ (R01221, EC 1.4.1.27). Catalysed by dihydrolipoyl dehydrogenase: lpdA; glycine cleavage system T protein (aminomethyltransferase): gcvT.

Reaction sequence 4 (genes listed for only part of it)
(1) 3-Phospho-D-glycerate => 3-Phosphonooxypyruvate. Reaction R01513.
(2) 3-Phosphonooxypyruvate => O-Phospho-L-serine. O-Phospho-L-serine + 2-Oxoglutarate <=> 3-Phosphonooxypyruvate + L-Glutamate (R04173, EC 2.6.1.52). Catalysed by phosphoserine aminotransferase: serC (ACSC9U_17140).
(3) O-Phospho-L-serine => L-Serine. O-Phospho-L-serine + H2O <=> L-Serine + Orthophosphate (R00582, EC 3.1.3.3). Catalysed by phosphoserine phosphatase: serB (ACSC9U_22515); phosphoserine / homoserine phosphotransferase: thrH (ACSC9U_15660).

Reaction sequence 5 (genes listed for only part of it)
(1) beta-D-Glucose 6-phosphate => D-Glucono-1,5-lactone 6-phosphate. beta-D-Glucose 6-phosphate + NADP+ <=> D-Glucono-1,5-lactone 6-phosphate + NADPH + H+ (R02736, EC 1.1.1.363, 1.1.1.49). Catalysed by glucose-6-phosphate 1-dehydrogenase: zwf (ACSC9U_08995), zwf (ACSC9U_25180).
(2) D-Glucono-1,5-lactone 6-phosphate => 6-Phospho-D-gluconate. Reaction R02035.
(3) 6-Phospho-D-gluconate => 2-Dehydro-3-deoxy-6-phospho-D-gluconate. 6-Phospho-D-gluconate <=> 2-Dehydro-3-deoxy-6-phospho-D-gluconate + H2O (R02036, EC 4.2.1.12). Catalysed by phosphogluconate dehydratase: edd (ACSC9U_08930).
(4) 2-Dehydro-3-deoxy-6-phospho-D-gluconate <=> D-Glyceraldehyde 3-phosphate + Pyruvate. Reaction R05605.

Further reactions
Acetyl-CoA => Malonyl-CoA. ATP + Acetyl-CoA + HCO3- <=> ADP + Orthophosphate + Malonyl-CoA (R00742, EC 6.4.1.2). Catalysed by acetyl-CoA carboxylase, biotin carboxylase subunit: accC (ACSC9U_21990); acetyl-CoA carboxylase carboxyl transferase subunit beta: accD (ACSC9U_16860).
3-Hydroxypropionyl-CoA => Propenoyl-CoA. 3-Hydroxypropionyl-CoA <=> Propenoyl-CoA + H2O (R03045, EC 4.2.1.17). Catalysed by 3-hydroxyacyl-CoA dehydrogenase / enoyl-CoA hydratase / 3-hydroxybutyryl-CoA epimerase / enoyl-CoA isomerase: fadB (ACSC9U_16380).
Crotonoyl-CoA <=> (S)-3-Hydroxybutanoyl-CoA. (S)-3-Hydroxybutanoyl-CoA <=> Crotonoyl-CoA + H2O (R03026, EC 4.2.1.17). Catalysed by 3-hydroxyacyl-CoA dehydrogenase / enoyl-CoA hydratase / 3-hydroxybutyryl-CoA epimerase / enoyl-CoA isomerase: fadB.
(S)-3-Hydroxybutanoyl-CoA <=> Acetoacetyl-CoA. (S)-3-Hydroxybutanoyl-CoA + NAD+ <=> Acetoacetyl-CoA + NADH + H+ (R01975, EC 1.1.1.35). Catalysed by 3-hydroxyacyl-CoA dehydrogenase / enoyl-CoA hydratase / 3-hydroxybutyryl-CoA epimerase / enoyl-CoA isomerase: fadB.
Succinate <=> Succinyl-CoA. ATP + Succinate + CoA <=> ADP + Orthophosphate + Succinyl-CoA (R00405, EC 6.2.1.5). Catalysed by succinyl-CoA synthetase alpha subunit: sucD (ACSC9U_06145); succinyl-CoA synthetase beta subunit: sucC (ACSC9U_06140).
D-Glyceraldehyde 3-phosphate <=> Glycerone phosphate (R01015, EC 5.3.1.1). Catalysed by triosephosphate isomerase (TIM): tpiA (ACSC9U_29875).
Phosphoenolpyruvate => Pyruvate. ATP + Pyruvate <=> ADP + Phosphoenolpyruvate (R00200, EC 2.7.1.40). Catalysed by pyruvate kinase: pyk (ACSC9U_14515), pyk (ACSC9U_19210).
D-Glycerate => 2-Phospho-D-glycerate. D-Glycerate + ATP <=> 2-Phospho-D-glycerate + ADP (R08572, EC 2.7.1.165). Catalysed by glycerate 2-kinase: ACSC9U_14510.
beta-D-Glucose 6-phosphate => D-Glucono-1,5-lactone 6-phosphate. beta-D-Glucose 6-phosphate + NAD+ <=> D-Glucono-1,5-lactone 6-phosphate + NADH + H+ (R10907, EC 1.1.1.363). Catalysed by glucose-6-phosphate 1-dehydrogenase: zwf.
Acetyl phosphate <=> Acetyl-CoA. Acetyl-CoA + Orthophosphate <=> CoA + Acetyl phosphate (R00230, EC 2.3.1.8). Catalysed by phosphate acetyltransferase: pta (ACSC9U_00590).
10-Formyltetrahydrofolate => 5,10-Methenyltetrahydrofolate. 5,10-Methenyltetrahydrofolate + H2O <=> 10-Formyltetrahydrofolate + H+ (R01655, EC 3.5.4.9). Catalysed by methylenetetrahydrofolate dehydrogenase (NADP+) / methenyltetrahydrofolate cyclohydrolase: folD (ACSC9U_04940).
5,10-Methenyltetrahydrofolate => 5,10-Methylenetetrahydrofolate. 5,10-Methylenetetrahydrofolate + NADP+ <=> 5,10-Methenyltetrahydrofolate + NADPH (R01220, EC 1.5.1.5). Catalysed by methylenetetrahydrofolate dehydrogenase (NADP+) / methenyltetrahydrofolate cyclohydrolase: folD.
L-Serine => O-Acetyl-L-serine. L-Serine + Acetyl-CoA <=> O-Acetyl-L-serine + CoA (R00586, EC 2.3.1.30). Catalysed by serine O-acetyltransferase: cysE (ACSC9U_01310).
2-Methylcitrate => 2-Methyl-trans-aconitate. 2-Methylcitrate <=> 2-Methyl-trans-aconitate + H2O (R11263, EC 4.2.1.117). Catalysed by 2-methylcitrate dehydratase (2-methyl-trans-aconitate forming): acnD (ACSC9U_15585).
2-Methyl-trans-aconitate <=> (Z)-But-2-ene-1,2,3-tricarboxylate (R11264, EC 5.3.3.-). Catalysed by 2-methylaconitate isomerase: prpF (ACSC9U_15580).
(Z)-But-2-ene-1,2,3-tricarboxylate <=> (2S,3R)-3-Hydroxybutane-1,2,3-tricarboxylate. (2S,3R)-3-Hydroxybutane-1,2,3-tricarboxylate <=> (Z)-But-2-ene-1,2,3-tricarboxylate + H2O (R04425, EC 4.2.1.99). Catalysed by aconitate hydratase 2 / 2-methylisocitrate dehydratase: acnB.
Pyruvate => Acetyl-CoA. Pyruvate + CoA + NAD+ <=> Acetyl-CoA + CO2 + NADH + H+ (R00209, EC 1.2.1.104). Catalysed by pyruvate dehydrogenase E1 component: aceE (ACSC9U_22805); dihydrolipoyl dehydrogenase: lpdA; pyruvate dehydrogenase E2 component (dihydrolipoyllysine-residue acetyltransferase): aceF (ACSC9U_22810).
2-Oxoglutarate => Succinyl-CoA. 2-Oxoglutarate + CoA + NAD+ <=> Succinyl-CoA + CO2 + NADH + H+ (R08549, EC 1.2.1.105). Catalysed by dihydrolipoyl dehydrogenase: lpdA; 2-oxoglutarate dehydrogenase E2 component (dihydrolipoamide succinyltransferase): odhB (ACSC9U_06130).
L-Serine => Ammonia + Pyruvate. L-Serine <=> Pyruvate + Ammonia (R00220, EC 4.3.1.19). Catalysed by threonine dehydratase: ilvA (ACSC9U_23920), ilvA (ACSC9U_27360).
Formaldehyde => Formate. Formaldehyde + NAD+ + H2O <=> Formate + NADH + H+ (R00604, EC 1.2.1.46). Catalysed by glutathione-independent formaldehyde dehydrogenase: fdhA (ACSC9U_28200).
Formamide => Formate + Ammonia. Formamide + H2O <=> Formate + Ammonia (R00524, EC 3.5.1.49). Catalysed by formamidase: fmdA (ACSC9U_29505).

Other genes on the map
prpB (ACSC9U_15595): methylisocitrate lyase [K03417; EC 4.1.3.30]

This pathway is Carbon metabolism - Pseudomonas solani PSBB082.
KEGG pathway psob01200
Class: Pathway map

Modules complete in this genome
Citrate cycle, first carbon oxidation, oxaloacetate => 2-oxoglutarate (M00010)
Pentose phosphate pathway, non-oxidative phase, fructose-6P => ribose-5P (M00007)
Pyruvate oxidation, pyruvate => acetyl-CoA (M00307)
